Dioxin degradation in Leifsonia xyli subsp. xyli (strain CTCB07)
Subsystem of Path2Models BMID000000141773, a genome-scale metabolic model of Leifsonia xyli subsp. xyli (strain CTCB07). It holds 4 reactions and 1 gene.
The model assigns no subsystems; reactions are grouped by the KEGG pathway of their KEGG reaction, so a group may be only a fragment of its pathway. Arrows are two-way because the pipeline did not curate directions.

1. biphenyl,NADH2:oxygen oxidoreductase (2,3-hydroxylating), EC 1.14.12.18
   H(+) + NADH(2-) + biphenyl + dioxygen <=> (1S,2R)-3-phenylcyclohexa-3,5-diene-1,2-diol + NAD(+)  (intracellular)
   Genes: Lxx11670
   KEGG R05263

2. biphenyl,NADH:oxygen oxidoreductase (2,3-hydroxylating), EC 1.14.12.18
   H(+) + biphenyl + dioxygen + NADPH <=> (1S,2R)-3-phenylcyclohexa-3,5-diene-1,2-diol + NADP(+)  (intracellular)
   Genes: Lxx11670
   KEGG R05264

3. R05262, EC 1.14.12.18
   H(+) + dioxygen + NADPH + 4-chlorobiphenyl <=> NADP(+) + (1S,2R)-3-(4-chlorophenyl)cyclohexa-3,5-diene-1,2-diol  (intracellular)
   Genes: Lxx11670
   KEGG R05262

4. biphenyl,NADH:oxygen oxidoreductase (2,3-hydroxylating), EC 1.14.12.18
   H(+) + NADH(2-) + dioxygen + 4-chlorobiphenyl <=> (1S,2R)-3-(4-chlorophenyl)cyclohexa-3,5-diene-1,2-diol + NAD(+)  (intracellular)
   Genes: Lxx11670
   KEGG R05261